Latilactobacillus_curvatus_ELA204033__testmultiplegenomes.RAST.fbamodel (TheMEMOLab/SalmonMicrobialGenomeAtlas_SMGA): Arginine and proline metabolism
Organism: Latilactobacillus curvatus
7 reactions and 4 genes.
The model file names no subsystems; reactions are grouped by the subsystem or pathway that their identifiers have in BiGG, VMH, KEGG or MetaCyc, so a group may be only a fragment of its pathway.

- H2O + H+ + Creatinine ⇌ NH3 + N-Methylhydantoin in the cytosol_0. Creatinine iminohydrolase (EC 3.5.4.1, 3.5.4.21), encoded by Latilactobacillus_curvatus_ELA204033__testmultiplegenomes.RAST.CDS.1389.
- L-Glutamate5-semialdehyde → H2O + H+ + 1-Pyrroline-5-carboxylate in the cytosol_0. L-glutamate 5-semialdehyde dehydratase (spontaneous), encoded by unknown gene.
- NADP + L-Proline ⇌ NADPH + 2 H+ + 1-Pyrroline-5-carboxylate in the cytosol_0. L-Proline:NADP+ 5-oxidoreductase (EC 1.5.1.2), encoded by Latilactobacillus_curvatus_ELA204033__testmultiplegenomes.RAST.CDS.1782.
- NAD + L-Proline ⇌ NADH + 2 H+ + 1-Pyrroline-5-carboxylate in the cytosol_0. L-Proline:NAD+ 5-oxidoreductase (EC 1.5.1.2), encoded by Latilactobacillus_curvatus_ELA204033__testmultiplegenomes.RAST.CDS.1782.
- H2O + N-Acetylornithine ⇌ Acetate + Ornithine in the cytosol_0. N2-Acetyl-L-ornithine amidohydrolase (EC 3.5.1.14, 3.5.1.16), encoded by Latilactobacillus_curvatus_ELA204033__testmultiplegenomes.RAST.CDS.423.
- H2O + N-Acetyl-L-citrulline ⇌ Acetate + Citrulline in the cytosol_0. N-acetyl-L-citrulline amidohydrolase (EC 3.5.1.16), encoded by Latilactobacillus_curvatus_ELA204033__testmultiplegenomes.RAST.CDS.423.
- Ornithine + H+ → CO2 + Putrescine in the cytosol_0. L ornithine carboxy lyase putrescine forming (EC 4.1.1.17), encoded by Latilactobacillus_curvatus_ELA204033__testmultiplegenomes.RAST.CDS.187.